One subsystem of Path2Models BMID000000141460, a genome-scale metabolic model of Methanobacterium sp. (strain SWAN-1): 28 reactions and 53 genes.
The model assigns no subsystems; reactions are grouped by the KEGG pathway of their KEGG reaction, so a group may be only a fragment of its pathway. Arrows are two-way because the pipeline did not curate directions.

1. Acetyl-CoA:acetyl-CoA C-acetyltransferase, EC 2.3.1.16, 2.3.1.9
   CoA + acetoacetyl-CoA(4-) <-> 2 acetyl-CoA(4-)  (intracellular)
   Genes: MSWAN_RS04475 [MSWAN_0895]

2. pyruvate:ferredoxin 2-oxidoreductase (CoA-acetylating), EC 1.2.7.-, 1.2.7.1
   H(+) + CO(2) + reduced ferredoxin + acetyl-CoA(4-) <-> CoA + oxidized ferredoxin + pyruvate  (intracellular)
   Genes: porC [MSWAN_1905] or porD [MSWAN_1906] or porA [MSWAN_1907] or porB [MSWAN_1908] or MSWAN_RS02940 [MSWAN_0587] or MetaCyc_GHW8_191_MONOMER or MetaCyc_GHW8_1944_MONOMER or MetaCyc_GHW8_1943_MONOMER or MetaCyc_GHW8_1945_MONOMER or MetaCyc_GHW8_1946_MONOMER

3. Pyruvate:carbon-dioxide ligase (ADP-forming), EC 6.4.1.1
   pyruvate + ATP + bicarbonate <-> H(+) + oxaloacetate + ADP + phosphate  (intracellular)
   Genes: oadA [MSWAN_2016] or MetaCyc_GHW8_1504_MONOMER or MetaCyc_GHW8_2058_MONOMER

4. (S)-malate:NAD+ oxidoreductase, EC 1.1.1.299, 1.1.1.37, 1.1.1.38
   H(+) + NADH(2-) + oxaloacetate <-> NAD(+) + (S)-malate  (intracellular)
   Genes: MSWAN_RS08815 [MSWAN_1786] or MetaCyc_GHW8_1820_MONOMER

5. (S)-malate hydro-lyase (fumarate-forming), EC 4.2.1.2
   H2O + fumarate(2-) <-> (S)-malate  (intracellular)
   Genes: MSWAN_RS07450 [MSWAN_1500] or MSWAN_RS09435 [MSWAN_1911] or MSWAN_RS09710 [MSWAN_1964] or MSWAN_RS10020 [MSWAN_2026] or fumC [MSWAN_2386] or MetaCyc_GHW8_1531_MONOMER or MetaCyc_GHW8_1949_MONOMER or MetaCyc_GHW8_2441_MONOMER

6. (S)-malate:NAD+ oxidoreductase (decarboxylating), EC 1.1.1.38, 1.1.1.39, 1.1.1.40, 4.1.1.3
   NAD(+) + (S)-malate <-> NADH(2-) + CO(2) + pyruvate  (intracellular)
   Genes: MSWAN_RS11855 [MSWAN_2389]

7. Pyruvate:oxygen 2-oxidoreductase (phosphorylating), EC 1.2.3.3
   H(+) + pyruvate + dioxygen + phosphate <-> CO(2) + hydrogen peroxide + acetyl phosphate(2-)  (intracellular)
   Genes: MSWAN_RS03020 [MSWAN_0603]

8. ATP:acetate phosphotransferase, EC 2.7.2.1, 2.7.2.15
   acetyl phosphate(2-) + ADP <-> acetate + ATP  (intracellular)

9. ATP:acetate adenylyltransferase, EC 6.2.1.1
   H(+) + acetate + ATP <-> diphosphate(3-) + acetyl AMP  (intracellular)
   Genes: MSWAN_RS00920 [MSWAN_0186] or acs [MSWAN_0738] or acs [MSWAN_1837]

10. acetyl adenylate:CoA acetyltransferase, EC 6.2.1.1
   H(+) + AMP + acetyl-CoA(4-) <-> CoA + acetyl AMP  (intracellular)
   Genes: MSWAN_RS00920 [MSWAN_0186] or acs [MSWAN_0738] or acs [MSWAN_1837]

11. Acetate:CoA ligase (ADP-forming), EC 6.2.1.13
   CoA + acetate + ATP <-> acetyl-CoA(4-) + ADP + phosphate  (intracellular)
   Genes: MSWAN_RS00920 [MSWAN_0186] or acs [MSWAN_0738] or acs [MSWAN_1837] or MetaCyc_GHW8_1969_MONOMER

12. acetyl-CoA:3-methyl-2-oxobutanoate C-acetyltransferase (thioester-hydrolysing, carboxymethyl-forming), EC 2.3.3.13, 4.1.3.12
   H2O + acetyl-CoA(4-) + 3-methyl-2-oxobutanoate <-> H(+) + CoA + (2S)-2-isopropylmalate(2-)  (intracellular)
   Genes: MSWAN_RS00115 [MSWAN_0022] or MetaCyc_GHW8_22_MONOMER

13. acetyl-CoA:2-oxoglutarate C-acetyltransferase (thioester-hydrolysing, carboxymethyl forming), EC 2.3.3.14, 4.1.3.21
   H2O + 2-oxoglutarate + acetyl-CoA(4-) <-> H(+) + (2R)-homocitrate + CoA  (intracellular)
   Genes: MSWAN_RS02845 [MSWAN_0569]

14. Acetyl-CoA:formate C-acetyltransferase, EC 1.97.1.4, 2.3.1.54
   CoA + pyruvate <-> acetyl-CoA(4-) + formate  (intracellular)
   Genes: MSWAN_RS02940 [MSWAN_0587] or porC [MSWAN_1905] or porD [MSWAN_1906] or porA [MSWAN_1907] or porB [MSWAN_1908]

15. acetyl-CoA:enzyme N6-(dihydrolipoyl)lysine S-acetyltransferase, EC 2.3.1.12
   dihydrolipoylprotein + acetyl-CoA(4-) <-> CoA + [Dihydrolipoyllysine-residue acetyltransferase] S-acetyldihydrolipoyllysine  (intracellular)
   Genes: MSWAN_RS02940 [MSWAN_0587] or porC [MSWAN_1905] or porD [MSWAN_1906] or porA [MSWAN_1907] or porB [MSWAN_1908]

16. R03270, EC 1.2.4.1
   H(+) + [Dihydrolipoyllysine-residue acetyltransferase] S-acetyldihydrolipoyllysine + Thiamine diphosphate <-> 2-Hydroxyethyl-ThPP + Enzyme N6-(lipoyl)lysine  (intracellular)
   Genes: MSWAN_RS02940 [MSWAN_0587] or porC [MSWAN_1905] or porD [MSWAN_1906] or porA [MSWAN_1907] or porB [MSWAN_1908]

17. pyruvate:thiamin diphosphate acetaldehydetransferase (decarboxylating), EC 1.2.4.1, 2.2.1.6, 4.1.1.1
   H(+) + H(+) + pyruvate + Thiamine diphosphate <-> CO(2) + 2-Hydroxyethyl-ThPP  (intracellular)
   Genes: MSWAN_RS09055 [MSWAN_1836] or ilvN [MSWAN_2434] or MSWAN_RS12090 [MSWAN_2435] or MSWAN_RS02940 [MSWAN_0587] or porC [MSWAN_1905] or porD [MSWAN_1906] or porA [MSWAN_1907] or porB [MSWAN_1908]

18. oxaloacetate carboxy-lyase (pyruvate-forming), EC 1.1.1.38, 1.1.1.40, 4.1.1.-, 4.1.1.3
   H(+) + oxaloacetate <-> CO(2) + pyruvate  (intracellular)
   Genes: oadA [MSWAN_2016]

19. ATP:pyruvate,water phosphotransferase, EC 2.7.9.2
   H2O + pyruvate + ATP <-> 2 H(+) + AMP + phosphoenolpyruvate + phosphate  (intracellular)
   Genes: ppsA [MSWAN_2028] or MetaCyc_GHW8_678_MONOMER or MetaCyc_GHW8_2070_MONOMER

20. ATP:pyruvate 2-O-phosphotransferase, EC 2.7.1.40
   pyruvate + ATP <-> H(+) + ADP + phosphoenolpyruvate  (intracellular)
   Genes: ndk [MSWAN_1754] or ppsA [MSWAN_2028]

21. NTP:pyruvate O2-phosphotransferase, EC 2.7.1.40
   pyruvate + ribonucleoside triphosphate <-> ribonucleoside diphosphate + phosphoenolpyruvate  (intracellular)
   Genes: ppsA [MSWAN_2028]

22. (S)-Lactate:NAD+ oxidoreductase, EC 1.1.1.27
   H(+) + NADH(2-) + pyruvate <-> (S)-lactate + NAD(+)  (intracellular)
   Genes: MetaCyc_GHW8_1820_MONOMER

23. (S)-lactaldehyde:NAD+ oxidoreductase, EC 1.2.1.-, 1.2.1.21, 1.2.1.22
   H2O + (S)-lactaldehyde + NAD(+) <-> 2 H(+) + NADH(2-) + (S)-lactate  (intracellular)
   Genes: MetaCyc_GHW8_1989_MONOMER

24. enzyme N6-(dihydrolipoyl)lysine:NAD+ oxidoreductase, EC 1.8.1.4
   H(+) + NADH(2-) + Enzyme N6-(lipoyl)lysine <-> dihydrolipoylprotein + NAD(+)  (intracellular)
   Genes: MSWAN_RS02940 [MSWAN_0587] or MSWAN_RS00940 [MSWAN_0190] or MSWAN_RS00945 [MSWAN_0191] or MSWAN_RS01085 [MSWAN_0219] or MSWAN_RS01090 [MSWAN_0220] or MSWAN_RS01095 [MSWAN_0221] or MSWAN_RS01100 [MSWAN_0222] or porC [MSWAN_1905] or porD [MSWAN_1906] or porA [MSWAN_1907] or porB [MSWAN_1908]

25. acetyl-CoA:phosphate acetyltransferase, EC 2.3.1.8
   CoA + acetyl phosphate(2-) <-> acetyl-CoA(4-) + phosphate  (intracellular)
   Genes: MetaCyc_GHW8_1613_MONOMER

26. (S)-malate:NADP+ oxidoreductase, EC 1.1.1.299, 1.1.1.82
   H(+) + oxaloacetate + NADPH <-> NADP(+) + (S)-malate  (intracellular)
   Genes: MSWAN_RS08815 [MSWAN_1786] or MetaCyc_GHW8_2143_MONOMER

27. (R)-S-Lactoylglutathione methylglyoxal-lyase (isomerizing), EC 4.4.1.5
   methylglyoxal + glutathione <-> (R)-S-lactoylglutathionate(1-)  (intracellular)
   Genes: MSWAN_RS06970 [MSWAN_1403] or MSWAN_RS08905 [MSWAN_1803]

28. Succinate:ubiquinone oxidoreductase, EC 1.3.5.1
   succinate(2-) + Ubiquinone <-> Ubiquinol + fumarate(2-)  (intracellular)
   Genes: tfrA [MSWAN_0058] or tfrB [MSWAN_1693] or MSWAN_RS11835 [MSWAN_2385]

Subsystem: Pyruvate metabolism